Cardiolipin Biosynthesis CL(10:0/14:0/14:1(11Z)/28:0) (PW004038)

Organism: Saccharomyces cerevisiae S288C
Source: YMDB

Reactions of these enzymes among the pathway's metabolites
1. PA(10:0/14:0) + Hydrogen Ion + Cytidine triphosphate => Pyrophosphate + CDP-DG(10:0/14:0); enzyme: Phosphatidate cytidylyltransferase (CDS1), Phosphatidate cytidylyltransferase, mitochondrial (TAM41)
2. CDP-DG(10:0/14:0) + Glycerol 3-phosphate => PGP(16:0/16:0) + Hydrogen Ion + Cytidine monophosphate; enzyme: CDP-diacylglycerol--glycerol-3-phosphate 3-phosphatidyltransferase (PGS1)
3. PGP(16:0/16:0) + water => phosphate + PG(16:0/16:0); enzyme: Phosphatidylglycerophosphatase GEP4, mitochondrial (GEP4)
4. PG(16:0/16:0) + CDP-DG(14:1(11Z)/28:0) => Cytidine monophosphate + Hydrogen Ion + CL(10:0/14:0/14:1(11Z)/28:0); enzyme: Cardiolipin synthase (CRD1)
5. CL(10:0/14:0/14:1(11Z)/28:0) => 1-MLCL(0:0/16:0/16:0/16:0); enzyme: Cld1p (N1P9W4)
6. 2-MLCL(16:0/16:0/16:0/0:0) => CL(10:0/14:0/14:1(11Z)/28:0); enzyme: Taz1p (N1NWI7)

Proteins
Probable 1-acyl-sn-glycerol-3-phosphate acyltransferase (SLC1, YDL052C, P33333); Glycerol-3-phosphate O-acyltransferase 1 (GPT1, YBL011W, P32784); Glycerol-3-phosphate O-acyltransferase 2 (GPT2, YKR067W, P36148); Lysophospholipid acyltransferase (ALE1, YOR175C, Q08548); CDP-diacylglycerol--glycerol-3-phosphate 3-phosphatidyltransferase (PGS1, YCL004W, P25578); Phosphatidate cytidylyltransferase (CDS1, YBR029C, P38221); Cardiolipin synthase (CRD1, YDL142C, Q07560); Lipase 5 (TGL5, YOR081C, Q12043); Lipase 4 (TGL4, YKR089C, P36165); Phosphatidylglycerophosphatase GEP4, mitochondrial (GEP4, YHR100C, P38812); Taz1p (N1NWI7); Cld1p (N1P9W4); Mitochondrial distribution and morphology protein 35 (MDM35, YKL053C-A, O60200); Mitochondrial distribution and morphology protein 10 (MDM10, YAL010C, P18409); Maintenance of mitochondrial morphology protein 1 (MMM1, YLL006W, P41800); Mitochondrial distribution and morphology protein 34 (MDM34, YGL219C, P53083); Phosphatidate cytidylyltransferase, mitochondrial (TAM41, YGR046W, P53230); Protein UPS1, mitochondrial (UPS1, YLR193C, Q05776); Lysophosphatidic acid:oleoyl-CoA acyltransferase 1 (LOA1, YPR139C, Q06508); Mitochondrial distribution and morphology protein 12 (MDM12, YOL009C, Q92328)

Metabolites
Coenzyme A; Glycerol 3-phosphate; Pyrophosphate; LPA(16:0/0:0); Cytidine triphosphate; Palmityl-CoA; Dihydroxyacetone phosphate; Cytidine monophosphate; NADPH; NADP; hexadec-2-enoyl-CoA; palmitoyl-CoA; hydron; water; phosphate; PA(16:0/16:1(9Z)); CL(10:0/14:0/14:1(11Z)/28:0); 1-MLCL(0:0/16:0/16:0/16:0); 2-MLCL(16:0/16:0/16:0/0:0); CDP-DG(10:0/14:0); CDP-DG(14:1(11Z)/28:0); PA(10:0/14:0); PGP(16:0/16:0); PG(16:0/16:0); Glycerone phosphate